MIT1002_PriorityList_SEED_model (C-CoMP-STC/GEM-mit1002): Phenylalanine, tyrosine and tryptophan biosynthesis
Organism: Alteromonas macleodii
19 reactions and 19 genes.
The model file names no subsystems; reactions are grouped by the subsystem or pathway that their identifiers have in BiGG, VMH, KEGG or MetaCyc, so a group may be only a fragment of its pathway.

- ATP + Shikimate → ADP + H+ + 3-phosphoshikimate in the cytosol_0. ATP:shikimate 3-phosphotransferase (EC 2.7.1.71), encoded by MIT1002_00448.
- Phosphoenolpyruvate + 3-phosphoshikimate ⇌ Phosphate + 5-O--1-Carboxyvinyl-3-phosphoshikimate in the cytosol_0. Phosphoenolpyruvate 3 phosphoshikimate 5 O 1 carboxyvinyl transferase (EC 2.5.1.19), encoded by MIT1002_02191.
- 5-O--1-Carboxyvinyl-3-phosphoshikimate → Phosphate + Chorismate in the cytosol_0. 5 O 1 Carboxyvinyl 3 phosphoshikimate phosphate lyase chorismate forming (EC 4.2.3.5), encoded by MIT1002_01229.
- L-Glutamine + Chorismate → Pyruvate + L-Glutamate + H+ + Anthranilate in the cytosol_0. Chorismate pyruvate-lyase (amino-accepting) (EC 4.1.3.27), encoded by MIT1002_01430 or MIT1002_01429.
- Anthranilate + PRPP → PPi + H+ + N-5-phosphoribosyl-anthranilate in the cytosol_0. N 5 Phospho D ribosylanthranilate pyrophosphate phosphoribosyl transferase (EC 2.4.2.18), encoded by MIT1002_00702 or MIT1002_01428.
- N-5-phosphoribosyl-anthranilate ⇌ 1-(2-carboxyphenylamino)-1-deoxyribulose 5-phosphate in the cytosol_0. N-(5-Phospho-beta-D-ribosyl)anthranilate ketol-isomerase (EC 5.3.1.24), encoded by MIT1002_01427.
- H+ + 1-(2-carboxyphenylamino)-1-deoxyribulose 5-phosphate → H2O + CO2 + Indoleglycerol phosphate in the cytosol_0. 1 2 Carboxyphenylamino 1 deoxy D ribulose 5 phosphate carboxy lyasecyclizing (EC 4.1.1.48), encoded by MIT1002_01427.
- Indoleglycerol phosphate ⇌ Glyceraldehyde3-phosphate + indol in the cytosol_0. 1S 2R 1 C indol 3 ylglycerol 3 phosphate D glyceraldehyde 3 phosphate lyase (EC 4.1.2.8, 4.2.1.20), encoded by MIT1002_01426 or MIT1002_01425.
- L-Serine + indol → H2O + L-Tryptophan in the cytosol_0. L serine hydro lyase adding indole L tryptophan forming (EC 4.2.1.122, 4.2.1.20), encoded by MIT1002_01425 or MIT1002_01426.
- Chorismate → Prephenate in the cytosol_0. Chorismate pyruvatemutase (EC 5.4.99.5), encoded by MIT1002_01315 or MIT1002_01316.
- NAD + Prephenate → NADH + CO2 + p-hydroxyphenylpyruvate in the cytosol_0. Prephenate:NAD+ oxidoreductase(decarboxylating) (EC 1.3.1.12), encoded by MIT1002_01315.
- H+ + Prephenate → H2O + CO2 + Phenylpyruvate in the cytosol_0. prephenate hydro lyase decarboxylating phenylpyruvate forming (EC 4.2.1.51, 4.2.1.91), encoded by MIT1002_01316 or MIT1002_02080.
- NH3 + Chorismate → H2O + Pyruvate + H+ + Anthranilate in the cytosol_0. chorismate pyruvate lyase amino accepting anthranilate forming (EC 4.1.3.27), encoded by MIT1002_01430 or MIT1002_01429.
- NADP + Shikimate ⇌ NADPH + H+ + 3-Dehydroshikimate in the cytosol_0. Shikimate NADP plus 3 oxidoreductase (EC 1.1.1.25, 1.1.1.282), encoded by MIT1002_00029.
- 3-Dehydroshikimate → H2O + Protocatechuate in the cytosol_0. 3-Dehydroshikimate hydro-lyase (EC 4.2.1.118), encoded by MIT1002_02065.
- H+ + Pretyrosine → H2O + CO2 + L-Phenylalanine in the cytosol_0. L arogenate hydro lyase decarboxylating L phenylalanine forming (EC 4.2.1.51, 4.2.1.91), encoded by MIT1002_01316.
- H2O + Phosphoenolpyruvate + D-Erythrose4-phosphate → Phosphate + DAHP in the cytosol_0. Phosphoenolpyruvate D erythrose 4 phosphate C 1 carboxyvinyltransferase phosphate hydrolysing 2 carboxy 2 oxoethyl forming (EC 2.5.1.54, 4.1.2.15), encoded by MIT1002_01314 or MIT1002_01387.
- DAHP → Phosphate + 5-Dehydroquinate in the cytosol_0. 2 Dehydro 3 deoxy D arabino heptonate 7 phosphate phosphate lyase cyclyzing (EC 4.2.3.4), encoded by MIT1002_00447.
- 5-Dehydroquinate → H2O + 3-Dehydroshikimate in the cytosol_0. 3-Dehydroquinate hydro-lyase (EC 4.2.1.10), encoded by MIT1002_03941.

Genes: MIT1002_01426, MIT1002_01425, MIT1002_00448, MIT1002_01315, MIT1002_00447, MIT1002_01430, MIT1002_01429, MIT1002_01316, MIT1002_00029, MIT1002_02080, MIT1002_01229, MIT1002_02065, MIT1002_01427, MIT1002_00702, MIT1002_01428, MIT1002_02191, MIT1002_03941, MIT1002_01314, MIT1002_01387